A KEGG organism pathway
Organism: Listeria ivanovii subsp. londoniensis WSLC 30167 (Prokaryotes > Bacteria > Bacilli > Listeria)
Derived from the reference map by orthology, which does not show that the pathway is active here.

Reactions
  Catechol => 2-Hydroxymuconate semialdehyde. Catechol + Oxygen <=> 2-Hydroxymuconate semialdehyde (R00816, EC 1.13.11.2). Catalysed by catechol 2,3-dioxygenase: JL58_03330.
  2-Hydroxymuconate <=> gamma-Oxalocrotonate (R03966, EC 5.3.2.6). Catalysed by 4-oxalocrotonate tautomerase: JL58_13250.
  Acetaldehyde => Acetyl-CoA. Acetaldehyde + CoA + NAD+ <=> Acetyl-CoA + NADH + H+ (R00228, EC 1.2.1.10). Catalysed by acetaldehyde dehydrogenase / alcohol dehydrogenase: JL58_08570.
  4-Methylcatechol => 2-Hydroxy-5-methyl-cis,cis-muconic semialdehyde. 4-Methylcatechol + Oxygen <=> 2-Hydroxy-5-methyl-cis,cis-muconic semialdehyde (R05295, EC 1.13.11.2). Catalysed by catechol 2,3-dioxygenase: JL58_03330.
  2-Hydroxy-5-methyl-cis,cis-muconate <=> 2-Oxo-5-methyl-cis-muconate (R05389, EC 5.3.2.6). Catalysed by 4-oxalocrotonate tautomerase: JL58_13250.
  2-Carboxy-2,5-dihydro-5-oxofuran-2-acetate => 2-Oxo-2,3-dihydrofuran-5-acetate. 2-Carboxy-2,5-dihydro-5-oxofuran-2-acetate <=> 2-Oxo-2,3-dihydrofuran-5-acetate + CO2 (R03470, EC 4.1.1.44). Catalysed by 4-carboxymuconolactone decarboxylase: JL58_09490, JL58_13165.
  2,3-Dihydroxytoluene => 2-Hydroxy-6-keto-2,4-heptadienoate. 2,3-Dihydroxytoluene + Oxygen <=> 2-Hydroxy-6-keto-2,4-heptadienoate (R04089, EC 1.13.11.2). Catalysed by catechol 2,3-dioxygenase: JL58_03330.
  3-Vinylcatechol => 2-Hydroxy-6-oxoocta-2,4,7-trienoate. 3-Vinylcatechol + Oxygen <=> 2-Hydroxy-6-oxoocta-2,4,7-trienoate (R05404, EC 1.13.11.2). Catalysed by catechol 2,3-dioxygenase: JL58_03330.
  1-Hydroxymethylnaphthalene => 1-Naphthaldehyde. 1-Hydroxymethylnaphthalene + NAD+ <=> 1-Naphthaldehyde + NADH + H+ (R06917, EC 1.1.1.1). Catalysed by acetaldehyde dehydrogenase / alcohol dehydrogenase: JL58_08570.
  (2-Naphthyl)methanol => 2-Naphthaldehyde. (2-Naphthyl)methanol + NAD+ <=> 2-Naphthaldehyde + NADH + H+ (R06927, EC 1.1.1.1). Catalysed by acetaldehyde dehydrogenase / alcohol dehydrogenase: JL58_08570.

Name of this pathway: Degradation of aromatic compounds - Listeria ivanovii subsp. londoniensis WSLC 30167
KEGG pathway lia01220
Class: Pathway map
